# Metabolic pathways - Aeromicrobium chenweiae (part 5 of 7)
KEGG pathway aez01100
Organism: Aeromicrobium chenweiae (Prokaryotes > Bacteria > Actinomycetota > Aeromicrobium)
Derived from the reference map by orthology, which does not show that the pathway is active here.

[Further reactions]
  D-Glucose 1-phosphate <=> UDP-glucose. UTP + D-Glucose 1-phosphate <=> Diphosphate + UDP-glucose (R00289, EC 2.7.7.9). Catalysed by UTP--glucose-1-phosphate uridylyltransferase: C3E78_03580.
  5,10-Methylenetetrahydrofolate <=> 5-Methyltetrahydrofolate. 5-Methyltetrahydrofolate + NAD+ <=> 5,10-Methylenetetrahydrofolate + NADH + H+ (R07168, EC 1.5.1.54). Catalysed by methylenetetrahydrofolate reductase (NADH): C3E78_04180, metF (C3E78_07085).
  2-Oxo-3-hydroxy-4-phosphobutanoate <=> O-Phospho-4-hydroxy-L-threonine. O-Phospho-4-hydroxy-L-threonine + 2-Oxoglutarate <=> 2-Oxo-3-hydroxy-4-phosphobutanoate + L-Glutamate (R05085, EC 2.6.1.52). Catalysed by phosphoserine aminotransferase: C3E78_03415.
  Pyridoxine phosphate <=> Pyridoxal phosphate. Pyridoxine phosphate + Oxygen <=> Hydrogen peroxide + Pyridoxal phosphate (R00278, EC 1.4.3.5). Catalysed by pyridoxamine 5'-phosphate oxidase: pdxH (C3E78_03460).
  Thiamin monophosphate <=> Thiamine. Thiamin monophosphate + H2O <=> Thiamine + Orthophosphate (R02135, EC 3.1.3.1, 3.1.3.100). Catalysed by alkaline phosphatase: C3E78_04965; ribosome biogenesis GTPase / thiamine phosphate phosphatase: rsgA (C3E78_04600).
  2-trans,6-trans-Farnesal <=> Farnesoic acid. 2-trans,6-trans-Farnesal + NAD+ + H2O <=> Farnesoic acid + NADH + H+ (R08146, EC 1.2.1.3). Catalysed by aldehyde dehydrogenase (NAD+): C3E78_02860.
  5,6-Dihydrouracil <=> 3-Ureidopropionate. 5,6-Dihydrouracil + H2O <=> 3-Ureidopropionate (R02269, EC 3.5.2.2). Catalysed by dihydropyrimidinase: C3E78_17380.
  (R)-5,6-Dihydrothymine <=> (R)-3-Ureidoisobutyrate. (R)-5,6-Dihydrothymine + H2O <=> (R)-3-Ureidoisobutyrate (R03055, EC 3.5.2.2). Catalysed by dihydropyrimidinase: C3E78_17380.
  (2S)-Lactyl-2-diphospho-5'-guanosine + 7,8-Didemethyl-8-hydroxy-5-deazariboflavin <=> Coenzyme F420-0. 7,8-Didemethyl-8-hydroxy-5-deazariboflavin + (2S)-Lactyl-2-diphospho-5'-guanosine <=> Coenzyme F420-0 + GMP (R09398, EC 2.7.8.28). Catalysed by LPPG:FO 2-phospho-L-lactate transferase: C3E78_12880.
  Maleamate <=> Maleic acid. Maleic acid + Ammonia <=> Maleamate + H2O (R03540, EC 3.5.1.107). Catalysed by maleamate amidohydrolase: C3E78_17375.
  L-Threonine <=> 2-Oxobutanoate. L-Threonine <=> 2-Oxobutanoate + Ammonia (R00996, EC 4.3.1.19). Catalysed by threonine dehydratase: C3E78_08860, C3E78_13320, C3E78_13510.
  6-Amino-6-deoxyfutalosine <=> Futalosine. 6-Amino-6-deoxyfutalosine + H2O <=> Futalosine + Ammonia (R10695, EC 3.5.4.40). Catalysed by aminodeoxyfutalosine deaminase: C3E78_00355.
  Very-long-chain acyl-CoA <=> Very-long-chain alpha-carboxyacyl-CoA. ATP + Very-long-chain acyl-CoA + HCO3- <=> ADP + Orthophosphate + Very-long-chain alpha-carboxyacyl-CoA (R13256, EC 6.4.1.-). Catalysed by acetyl-CoA/propionyl-CoA/long-chain acyl-CoA carboxylase, biotin carboxylase, biotin carboxyl carrier protein: C3E78_00280, C3E78_13955; propionyl-CoA/long-chain acyl-CoA carboxylase carboxyl transferase subunit: C3E78_13925; acyl-CoA carboxylase epsilon subunit: C3E78_13930.
  (2R)-3-Sulfolactate <=> 3-Sulfopyruvate. (2R)-3-Sulfolactate + NAD+ <=> 3-Sulfopyruvate + NADH + H+ (R07136, EC 1.1.1.37). Catalysed by malate dehydrogenase: C3E78_14285.
  Propanoyl-CoA <=> Propenoyl-CoA. Propanoyl-CoA + Oxygen <=> Propenoyl-CoA + Hydrogen peroxide (R12356, EC 1.3.3.6). Catalysed by acyl-CoA oxidase: C3E78_16365.
  3-Oxopropanoate <=> Acetyl-CoA. 3-Oxopropanoate + CoA + NAD+ <=> Acetyl-CoA + CO2 + NADH + H+ (R00705, EC 1.2.1.18, 1.2.1.27). Catalysed by malonate-semialdehyde dehydrogenase (acetylating) / methylmalonate-semialdehyde dehydrogenase: mmsA (C3E78_05385).
  3-Oxopropanoate <=> Acetyl-CoA. 3-Oxopropanoate + CoA + NADP+ <=> Acetyl-CoA + CO2 + NADPH + H+ (R00706, EC 1.2.1.18). Catalysed by malonate-semialdehyde dehydrogenase (acetylating) / methylmalonate-semialdehyde dehydrogenase: mmsA.
  O-Phospho-L-homoserine <=> L-Threonine. O-Phospho-L-homoserine + H2O <=> L-Threonine + Orthophosphate (R01466, EC 4.2.3.1). Catalysed by threonine synthase: C3E78_00610, C3E78_03220, C3E78_12515.
  L-Ribulose 5-phosphate <=> D-Xylulose 5-phosphate (R05850, EC 5.1.3.4). Catalysed by L-ribulose-5-phosphate 4-epimerase: C3E78_16395.
  Trimethylamine <=> 2-(Methylthio)ethanesulfonate. Trimethylamine + Coenzyme M <=> 2-(Methylthio)ethanesulfonate + Dimethylamine (R09124, EC 2.1.1.250). Catalysed by trimethylamine---corrinoid protein Co-methyltransferase: C3E78_04150.
  L-Serine <=> Pyruvate. L-Serine <=> Pyruvate + Ammonia (R00220, EC 4.3.1.19). Catalysed by threonine dehydratase: C3E78_08860, C3E78_13320, C3E78_13510.
  3-Aminopropanal <=> beta-Alanine. 3-Aminopropanal + NAD+ + H2O <=> beta-Alanine + NADH + H+ (R00904, EC 1.2.1.3). Catalysed by aldehyde dehydrogenase (NAD+): C3E78_02860.
  L-Glutamate + L-Cysteine <=> gamma-L-Glutamyl-L-cysteine. ATP + L-Glutamate + L-Cysteine <=> ADP + Orthophosphate + gamma-L-Glutamyl-L-cysteine (R00894, EC 6.3.2.2). Catalysed by glutamate---cysteine ligase / carboxylate-amine ligase: C3E78_02080, C3E78_05285.
  UDP-N-acetyl-alpha-D-glucosamine <=> UDP-N-acetyl-2-amino-2-deoxy-D-glucuronate. UDP-N-acetyl-alpha-D-glucosamine + 2 NAD+ + H2O <=> UDP-N-acetyl-2-amino-2-deoxy-D-glucuronate + 2 NADH + 2 H+ (R00421, EC 1.1.1.136). Catalysed by UDP-N-acetyl-D-glucosamine dehydrogenase: C3E78_02205.
  UDP-2-acetamido-3-amino-2,3-dideoxy-alpha-D-glucuronate <=> UDP-2,3-diacetamido-2,3-dideoxy-alpha-D-glucuronate. Acetyl-CoA + UDP-2-acetamido-3-amino-2,3-dideoxy-alpha-D-glucuronate <=> CoA + UDP-2,3-diacetamido-2,3-dideoxy-alpha-D-glucuronate (R10100, EC 2.3.1.201). Catalysed by UDP-2-acetamido-3-amino-2,3-dideoxy-glucuronate N-acetyltransferase: C3E78_03955.
  1D-myo-Inositol 3-phosphate <=> myo-Inositol. 1D-myo-Inositol 3-phosphate + H2O <=> myo-Inositol + Orthophosphate (R01187, EC 3.1.3.25). Catalysed by myo-inositol-1(or 4)-monophosphatase: C3E78_07605, C3E78_08335.
  N4-Acetylaminobutanal <=> 4-Acetamidobutanoate. N4-Acetylaminobutanal + NAD+ + H2O <=> 4-Acetamidobutanoate + NADH + H+ (R05050, EC 1.2.1.3). Catalysed by aldehyde dehydrogenase (NAD+): C3E78_02860.
  2-Oxo-2,3-dihydrofuran-5-acetate <=> 3-Oxoadipate. 2-Oxo-2,3-dihydrofuran-5-acetate + H2O <=> 3-Oxoadipate (R02991, EC 3.1.1.24). Catalysed by 3-oxoadipate enol-lactonase: C3E78_02005.
  1-Acyl-sn-glycerol 3-phosphate <=> Phosphatidate. Phosphatidate + CoA <=> 1-Acyl-sn-glycerol 3-phosphate + Acyl-CoA (R02241, EC 2.3.1.51). Catalysed by 1-acyl-sn-glycerol-3-phosphate acyltransferase: C3E78_07055, C3E78_09850.
  1,2-Diacyl-sn-glycerol <=> Triacylglycerol. Triacylglycerol + CoA <=> 1,2-Diacyl-sn-glycerol + Acyl-CoA (R02251, EC 2.3.1.20). Catalysed by wax synthase / diacylglycerol O-acyltransferase: C3E78_12745, C3E78_13755.
  2,5-Dioxopentanoate <=> 2-Oxoglutarate. 2,5-Dioxopentanoate + NADP+ + H2O <=> 2-Oxoglutarate + NADPH + H+ (R00264, EC 1.2.1.3). Catalysed by aldehyde dehydrogenase (NAD+): C3E78_02860.
  4-Amino-5-hydroxymethyl-2-methylpyrimidine <=> 4-Amino-2-methyl-5-(phosphooxymethyl)pyrimidine. ATP + 4-Amino-5-hydroxymethyl-2-methylpyrimidine <=> ADP + 4-Amino-2-methyl-5-(phosphooxymethyl)pyrimidine (R03471, EC 2.7.1.49). Catalysed by hydroxymethylpyrimidine/phosphomethylpyrimidine kinase: C3E78_00790.
  Prephenate <=> 3-(4-Hydroxyphenyl)pyruvate. Prephenate + NAD+ <=> 3-(4-Hydroxyphenyl)pyruvate + CO2 + NADH + H+ (R01728, EC 1.3.1.12). Catalysed by prephenate dehydrogenase: C3E78_09860.
  Phosphatidate <=> CDP-diacylglycerol. CTP + Phosphatidate <=> Diphosphate + CDP-diacylglycerol (R01799, EC 2.7.7.41). Catalysed by phosphatidate cytidylyltransferase: C3E78_11585.
  L-Arogenate <=> L-Phenylalanine. L-Arogenate <=> L-Phenylalanine + H2O + CO2 (R00691, EC 4.2.1.51). Catalysed by prephenate dehydratase: C3E78_14225.
  UDP-glucose <=> UDP-6-sulfoquinovose. UDP-glucose + Sulfite <=> UDP-6-sulfoquinovose + H2O (R05775, EC 3.13.1.1). Catalysed by UDP-sulfoquinovose synthase: C3E78_09040.
  Sphingosine 1-phosphate <=> Ethanolamine phosphate. Sphingosine 1-phosphate <=> Ethanolamine phosphate + Hexadecenal (R06516, EC 4.1.2.27). Catalysed by sphinganine-1-phosphate aldolase: C3E78_03180.
  Starch <=> D-Glucose 1-phosphate. Starch + Orthophosphate <=> Amylose + D-Glucose 1-phosphate (R02111, EC 2.4.1.1). Catalysed by 4-alpha-glucanotransferase: malQ (C3E78_12290).
  Hexadecanoic acid <=> Palmitoyl-CoA. ATP + Hexadecanoic acid + CoA <=> AMP + Palmitoyl-CoA + Diphosphate (R01280, EC 6.2.1.3). Catalysed by long-chain-fatty-acid---CoA ligase: C3E78_01775, C3E78_05860, C3E78_07025, C3E78_07460, C3E78_15785.
  Ubiquinone + NADH + H+ => Ubiquinol + NAD+. Ubiquinone + NADH + H+ + 4 H+ <=> Ubiquinol + NAD+ + 4 H+ (R11945, EC 7.1.1.2). Catalysed by NADH-quinone oxidoreductase subunit B: C3E78_15500; NADH-quinone oxidoreductase subunit E: C3E78_15575; NADH-quinone oxidoreductase subunit F: C3E78_15570; NADH-quinone oxidoreductase subunit G: C3E78_15565; NADH-quinone oxidoreductase subunit H: C3E78_15490, C3E78_15560; NADH-quinone oxidoreductase subunit I: C3E78_15485, C3E78_15555; NADH-quinone oxidoreductase subunit J: C3E78_15480, C3E78_15550; NADH-quinone oxidoreductase subunit K: C3E78_15475, C3E78_15545; NADH-quinone oxidoreductase subunit L: C3E78_15470, C3E78_15540; NADH-quinone oxidoreductase subunit M: C3E78_15465, C3E78_15535; NADH-quinone oxidoreductase subunit N: C3E78_15460, C3E78_15530.
  D-Ribose 5-phosphate <=> 5-Phospho-alpha-D-ribose 1-diphosphate. ATP + D-Ribose 5-phosphate <=> AMP + 5-Phospho-alpha-D-ribose 1-diphosphate (R01049, EC 2.7.6.1). Catalysed by ribose-phosphate pyrophosphokinase: C3E78_03800, C3E78_04885.
  D-Ribose 5-phosphate + D-Glyceraldehyde 3-phosphate + L-Glutamine <=> Pyridoxal phosphate. D-Ribose 5-phosphate + D-Glyceraldehyde 3-phosphate + L-Glutamine <=> Pyridoxal phosphate + L-Glutamate + 3 H2O + Orthophosphate (R10089, EC 4.3.3.6). Catalysed by pyridoxal 5'-phosphate synthase pdxS subunit: C3E78_10385; pyridoxal 5'-phosphate synthase pdxT subunit: C3E78_10380.
  2-Oxoadipate <=> Glutaryl-CoA. 2-Oxoadipate + CoA + NAD+ <=> Glutaryl-CoA + CO2 + NADH + H+ (R01933, EC 1.2.1.-). Catalysed by dihydrolipoyl dehydrogenase: lpdA.
  Malonyl-[acyl-carrier protein] + Hexadecanoyl-[acp] <=> 3-Oxostearoyl-[acp]. Hexadecanoyl-[acp] + Malonyl-[acyl-carrier protein] <=> 3-Oxostearoyl-[acp] + Acyl-carrier protein + CO2 (R07762, EC 2.3.1.-). Catalysed by fatty acid synthase, bacteria type: C3E78_05185.
  3-Oxostearoyl-[acp] <=> (3R)-3-Hydroxyoctadecanoyl-[acyl-carrier protein]. 3-Oxostearoyl-[acp] + NADPH + H+ <=> (3R)-3-Hydroxyoctadecanoyl-[acyl-carrier protein] + NADP+ (R07763, EC 1.1.1.100, 2.3.1.-). Catalysed by 3-oxoacyl-[acyl-carrier protein] reductase: C3E78_01930, C3E78_02925, C3E78_05215, C3E78_08100, C3E78_13660, C3E78_14040; fatty acid synthase, bacteria type: C3E78_05185.
  (3R)-3-Hydroxyoctadecanoyl-[acyl-carrier protein] <=> (2E)-Octadecenoyl-[acp]. (3R)-3-Hydroxyoctadecanoyl-[acyl-carrier protein] <=> (2E)-Octadecenoyl-[acp] + H2O (R07764, EC 2.3.1.-). Catalysed by fatty acid synthase, bacteria type: C3E78_05185.
  (2E)-Octadecenoyl-[acp] <=> Octadecanoyl-[acyl-carrier protein]. (2E)-Octadecenoyl-[acp] + NADH + H+ <=> Octadecanoyl-[acyl-carrier protein] + NAD+ (R07765, EC 2.3.1.-). Catalysed by fatty acid synthase, bacteria type: C3E78_05185.
  Octanoic acid <=> [Lipoyl-carrier protein E2]-N6-octanoyl-L-lysine. ATP + Octanoic acid + Lipoyl-carrier protein E2 <=> [Lipoyl-carrier protein E2]-N6-octanoyl-L-lysine + AMP + Diphosphate (R12429, EC 6.3.1.20). Catalysed by lipoate---protein ligase: C3E78_01015.
  CoA <=> Acyl-carrier protein. CoA + Apo-[acyl-carrier protein] <=> Adenosine 3',5'-bisphosphate + Acyl-carrier protein (R01625, EC 2.7.8.7). Catalysed by holo-[acyl-carrier protein] synthase: C3E78_05190, C3E78_14655.
  Hexadecanoyl-[acp] <=> Palmitoyl-CoA. Hexadecanoyl-[acp] + CoA <=> Palmitoyl-CoA + Acyl-carrier protein (R10700, EC 2.3.1.-). Catalysed by fatty acid synthase, bacteria type: C3E78_05185.
  Acetoacetyl-CoA <=> Acetoacetate. Succinyl-CoA + Acetoacetate <=> Succinate + Acetoacetyl-CoA (R00410, EC 2.8.3.5). Catalysed by 3-oxoacid CoA-transferase subunit A: C3E78_03010; 3-oxoacid CoA-transferase subunit B: C3E78_03005.
  Acetoacetyl-CoA <=> Acetoacetate. ATP + Acetoacetate + CoA <=> AMP + Diphosphate + Acetoacetyl-CoA (R01357, EC 6.2.1.16). Catalysed by acetoacetyl-CoA synthetase: C3E78_01325.
  Acetoacetyl-CoA <=> (S)-3-Hydroxybutanoyl-CoA. (S)-3-Hydroxybutanoyl-CoA + NADP+ <=> Acetoacetyl-CoA + NADPH + H+ (R01976, EC 1.1.1.157). Catalysed by 3-hydroxybutyryl-CoA dehydrogenase: C3E78_09545, C3E78_12385, C3E78_16505.
  (S)-3-Hydroxybutanoyl-CoA <=> (R)-3-Hydroxybutanoyl-CoA (R03276, EC 5.1.2.3). Catalysed by 3-hydroxyacyl-CoA dehydrogenase / enoyl-CoA hydratase / 3-hydroxybutyryl-CoA epimerase: C3E78_17675.
  (R)-3-Hydroxybutanoyl-CoA <=> Poly-beta-hydroxybutyrate. n (R)-3-Hydroxybutanoyl-CoA <=> Poly-beta-hydroxybutyrate + n CoA (R04254, EC 2.3.1.304). Catalysed by poly[(R)-3-hydroxyalkanoate] polymerase subunit PhaC: C3E78_01825.
  Butanoyl-CoA <=> Crotonoyl-CoA. Butanoyl-CoA + NADP+ <=> Crotonoyl-CoA + NADPH + H+ (R09738, EC 1.3.1.86). Catalysed by crotonyl-CoA reductase: ccrA (C3E78_12365).
  3-Oxopropanoate <=> beta-Alanine. beta-Alanine + 2-Oxoglutarate <=> 3-Oxopropanoate + L-Glutamate (R00908, EC 2.6.1.19). Catalysed by 4-aminobutyrate aminotransferase / (S)-3-amino-2-methylpropionate transaminase / 5-aminovalerate transaminase: gabT.
  Propanoyl-CoA <=> 2-Methylacetoacetyl-CoA. Propanoyl-CoA + Acetyl-CoA <=> CoA + 2-Methylacetoacetyl-CoA (R00927, EC 2.3.1.16). Catalysed by acetyl-CoA acyltransferase: C3E78_01225, C3E78_02930.
  Propanoyl-CoA <=> Enzyme N6-(S-propyldihydrolipoyl)lysine. Propanoyl-CoA + Enzyme N6-(dihydrolipoyl)lysine <=> CoA + Enzyme N6-(S-propyldihydrolipoyl)lysine (R10998, EC 2.3.1.168). Catalysed by 2-oxoisovalerate dehydrogenase E2 component (dihydrolipoyl transacylase): C3E78_00990, C3E78_16850, C3E78_17240.
  Fumarate <=> L-Aspartate. L-Aspartate <=> Fumarate + Ammonia (R00490, EC 4.3.1.1). Catalysed by aspartate ammonia-lyase: aspA (C3E78_11915).
  L-Glutamate <=> L-Glutamine. L-Glutamine + H2O <=> L-Glutamate + Ammonia (R00256, EC 3.5.1.2, 6.3.5.5). Catalysed by glutaminase: C3E78_08645, C3E78_13470; carbamoyl-phosphate synthase large subunit: carB; carbamoyl-phosphate synthase small subunit: C3E78_10215; phosphoribosylformylglycinamidine synthase subunit PurQ / glutaminase: C3E78_01785.
  L-Glutamate <=> D-Glutamate (R00260, EC 5.1.1.3). Catalysed by glutamate racemase: C3E78_04890.
  2-Oxoglutarate <=> L-Glutamate. 2 L-Glutamate + NADP+ <=> L-Glutamine + 2-Oxoglutarate + NADPH + H+ (R00114, EC 1.4.1.13). Catalysed by glutamate synthase (NADPH) large chain: C3E78_07365; glutamate synthase (NADPH) small chain: gltD.
  L-Glutamate <=> (S)-1-Pyrroline-5-carboxylate. (S)-1-Pyrroline-5-carboxylate + NAD+ + 2 H2O <=> L-Glutamate + NADH + H+ (R00707, EC 1.2.1.88). Catalysed by RHH-type transcriptional regulator, proline utilization regulon repressor / proline dehydrogenase / delta 1-pyrroline-5-carboxylate dehydrogenase: C3E78_07590.
  L-erythro-4-Hydroxyglutamate <=> L-1-Pyrroline-3-hydroxy-5-carboxylate. L-1-Pyrroline-3-hydroxy-5-carboxylate + NAD+ + 2 H2O <=> L-erythro-4-Hydroxyglutamate + NADH + H+ (R04444, EC 1.2.1.88). Catalysed by RHH-type transcriptional regulator, proline utilization regulon repressor / proline dehydrogenase / delta 1-pyrroline-5-carboxylate dehydrogenase: C3E78_07590.
  L-erythro-4-Hydroxyglutamate <=> L-1-Pyrroline-3-hydroxy-5-carboxylate. L-1-Pyrroline-3-hydroxy-5-carboxylate + NADP+ + 2 H2O <=> L-erythro-4-Hydroxyglutamate + NADPH + H+ (R04445, EC 1.2.1.88). Catalysed by RHH-type transcriptional regulator, proline utilization regulon repressor / proline dehydrogenase / delta 1-pyrroline-5-carboxylate dehydrogenase: C3E78_07590.
  L-erythro-4-Hydroxyglutamate <=> L-4-Hydroxyglutamate semialdehyde. L-erythro-4-Hydroxyglutamate + NADH + H+ <=> L-4-Hydroxyglutamate semialdehyde + NAD+ + H2O (R05051, EC 1.2.1.88). Catalysed by RHH-type transcriptional regulator, proline utilization regulon repressor / proline dehydrogenase / delta 1-pyrroline-5-carboxylate dehydrogenase: C3E78_07590.
  Hydroxypyruvate <=> 2-Hydroxy-3-oxopropanoate (R01394, EC 5.3.1.22). Catalysed by hydroxypyruvate isomerase: C3E78_05425.
  Ammonia <=> Carbamoyl phosphate. ATP + Ammonia + HCO3- <=> ADP + Carbamoyl phosphate + H2O (R00150, EC 2.7.2.2). Catalysed by carbamate kinase: arcC (C3E78_09055).
  L-Aspartate <=> D-Aspartate (R00491, EC 5.1.1.13). Catalysed by aspartate racemase: C3E78_17395.
  Pyruvate <=> (S)-Lactate. (S)-Lactate + 2 Ferricytochrome c <=> Pyruvate + 2 Ferrocytochrome c + 2 H+ (R00196, EC 1.1.2.3). Catalysed by L-lactate dehydrogenase (cytochrome): C3E78_04085.
  (S)-Lactate <=> Acetate. (S)-Lactate + Oxygen <=> Acetate + CO2 + H2O (R00319, EC 1.13.12.4). Catalysed by lactate 2-monooxygenase: C3E78_15370.
  Acetate <=> Acetyl-CoA. ATP + Acetate + CoA <=> ADP + Acetyl-CoA + Orthophosphate (R00229, EC 6.2.1.13). Catalysed by acetate---CoA ligase (ADP-forming): C3E78_14085.
  Acetate <=> Acetyl adenylate. ATP + Acetate <=> Diphosphate + Acetyl adenylate (R00316, EC 6.2.1.1). Catalysed by acetyl-CoA synthetase: acs.
  Acetyl adenylate <=> Acetyl-CoA. Acetyl adenylate + CoA <=> AMP + Acetyl-CoA (R00236, EC 6.2.1.1). Catalysed by acetyl-CoA synthetase: acs.
  Acetaldehyde <=> Acetate. Acetaldehyde + NAD+ + H2O <=> Acetate + NADH + H+ (R00710, EC 1.2.1.3). Catalysed by aldehyde dehydrogenase (NAD+): C3E78_02860.
  Acetaldehyde <=> Acetate. Acetaldehyde + NADP+ + H2O <=> Acetate + NADPH + H+ (R00711, EC 1.2.1.-). Catalysed by aldehyde dehydrogenase: C3E78_03295.
  Acetyl phosphate <=> Acetate. Acetyl phosphate + H2O <=> Acetate + Orthophosphate (R00317, EC 3.6.1.7). Catalysed by acylphosphatase: C3E78_05935.
  Pyruvate <=> Acetyl-CoA. Pyruvate + CoA + NAD+ <=> Acetyl-CoA + CO2 + NADH + H+ (R00209, EC 1.2.1.104). Catalysed by pyruvate dehydrogenase E1 component: aceE (C3E78_06370); dihydrolipoyl dehydrogenase: lpdA; pyruvate dehydrogenase E2 component (dihydrolipoyllysine-residue acetyltransferase): sucB (C3E78_06875).
  Pyruvate <=> (R)-Lactate. (R)-Lactate + Acceptor <=> Pyruvate + Reduced acceptor (R00297, EC 1.1.99.6). Catalysed by D-lactate dehydrogenase: C3E78_00575.
  Pyruvate <=> L-Cysteine. L-Cysteine + H2O <=> Hydrogen sulfide + Pyruvate + Ammonia (R00782, EC 4.4.1.13). Catalysed by cysteine-S-conjugate beta-lyase: C3E78_01035.
  L-Cystine <=> Thiocysteine. L-Cystine + H2O <=> Pyruvate + Ammonia + Thiocysteine (R02408, EC 4.4.1.13). Catalysed by cysteine-S-conjugate beta-lyase: C3E78_01035.
  L-Cysteate <=> Pyruvate. L-Cysteate + H2O <=> Pyruvate + HSO3- + Ammonia (R07634, EC 4.4.1.25). Catalysed by L-cysteate sulfo-lyase: C3E78_06300.
  Pyruvate <=> Mercaptopyruvate. Mercaptopyruvate + Thioredoxin <=> Hydrogen sulfide + Pyruvate + Thioredoxin disulfide (R03105, EC 2.8.1.2). Catalysed by thiosulfate/3-mercaptopyruvate sulfurtransferase: C3E78_02630, C3E78_08975.
  Pyruvate <=> Acetate. Pyruvate + Ubiquinone + H2O <=> Acetate + Ubiquinol + CO2 (R03145, EC 1.2.5.1). Catalysed by pyruvate dehydrogenase (quinone): C3E78_06430.
  L-Cysteine + [Enzyme]-cysteine <=> [Enzyme]-S-sulfanylcysteine. [Enzyme]-cysteine + L-Cysteine <=> [Enzyme]-S-sulfanylcysteine + L-Alanine (R07460, EC 2.8.1.7). Catalysed by cysteine desulfurase: C3E78_12090, C3E78_12095.
  Phosphoenolpyruvate <=> Pyruvate. Nucleoside triphosphate + Pyruvate <=> NDP + Phosphoenolpyruvate (R02320, EC 2.7.1.40). Catalysed by pyruvate kinase: pyk.
  Enolpyruvoyl-2-diphospho-5'-guanosine <=> Dehydro coenzyme F420-0. Enolpyruvoyl-2-diphospho-5'-guanosine + 7,8-Didemethyl-8-hydroxy-5-deazariboflavin <=> GMP + Dehydro coenzyme F420-0 (R12648, EC 2.7.8.28). Catalysed by LPPG:FO 2-phospho-L-lactate transferase: C3E78_12880.
  Oxaloacetate <=> L-Aspartate. L-Aspartate + H2O + Oxygen <=> Oxaloacetate + Ammonia + Hydrogen peroxide (R00357, EC 1.4.3.16). Catalysed by L-aspartate oxidase: nadB.
  2-Oxoglutarate <=> Succinyl-CoA. 2-Oxoglutarate + CoA + NAD+ <=> Succinyl-CoA + CO2 + NADH + H+ (R08549, EC 1.2.1.105). Catalysed by dihydrolipoyl dehydrogenase: lpdA; multifunctional 2-oxoglutarate metabolism enzyme: kgd.
  D-Glutamate <=> D-Glutamine. D-Glutamine + H2O <=> D-Glutamate + Ammonia (R01579, EC 3.5.1.2). Catalysed by glutaminase: C3E78_08645, C3E78_13470; phosphoribosylformylglycinamidine synthase subunit PurQ / glutaminase: C3E78_01785.
  5'-Methylthioadenosine <=> 5'-S-Methyl-5'-thioinosine. 5'-Methylthioadenosine + H2O <=> 5'-S-Methyl-5'-thioinosine + Ammonia (R09660, EC 3.5.4.31). Catalysed by 5-methylthioadenosine/S-adenosylhomocysteine deaminase: C3E78_15330.
  2-Hydroxy-2,4-pentadienoate <=> 2-Hydroxy-6-oxonona-2,4-diene-1,9-dioate. 2-Hydroxy-2,4-pentadienoate + Succinate <=> 2-Hydroxy-6-oxonona-2,4-diene-1,9-dioate + H2O (R02603, EC 3.7.1.14). Catalysed by 2-hydroxy-6-oxonona-2,4-dienedioate hydrolase: C3E78_16575, C3E78_16580.
  2-Methylpropanoyl-CoA <=> 2-Methylprop-2-enoyl-CoA. 2-Methylpropanoyl-CoA + Acceptor <=> 2-Methylprop-2-enoyl-CoA + Reduced acceptor (R02661, EC 1.3.8.5, 1.3.8.7). Catalysed by acyl-CoA dehydrogenase: C3E78_01200, C3E78_02895, C3E78_02910, C3E78_08505, C3E78_17025, C3E78_17470; short-chain 2-methylacyl-CoA dehydrogenase: C3E78_13950.
  2-Methylprop-2-enoyl-CoA <=> (S)-3-Hydroxyisobutyryl-CoA. 2-Methylprop-2-enoyl-CoA + H2O <=> (S)-3-Hydroxyisobutyryl-CoA (R04224, EC 4.2.1.17). Catalysed by enoyl-CoA hydratase: C3E78_04505, C3E78_12300; 3-hydroxyacyl-CoA dehydrogenase / enoyl-CoA hydratase / 3-hydroxybutyryl-CoA epimerase: C3E78_17675.
  (S)-Methylmalonate semialdehyde <=> Propanoyl-CoA. (S)-Methylmalonate semialdehyde + CoA + NAD+ <=> Propanoyl-CoA + CO2 + NADH + H+ (R00935, EC 1.2.1.27). Catalysed by malonate-semialdehyde dehydrogenase (acetylating) / methylmalonate-semialdehyde dehydrogenase: mmsA.
  (S)-Methylmalonate semialdehyde <=> Methylmalonate. (S)-Methylmalonate semialdehyde + NAD+ + H2O <=> Methylmalonate + NADH + H+ (R03869, EC 1.2.1.3). Catalysed by aldehyde dehydrogenase (NAD+): C3E78_02860.
  (S)-Methylmalonate semialdehyde <=> L-3-Aminoisobutanoate. L-3-Aminoisobutanoate + 2-Oxoglutarate <=> (S)-Methylmalonate semialdehyde + L-Glutamate (R04188, EC 2.6.1.22). Catalysed by 4-aminobutyrate aminotransferase / (S)-3-amino-2-methylpropionate transaminase / 5-aminovalerate transaminase: gabT.
  2-Methylpropanoyl-CoA <=> [Dihydrolipoyllysine-residue (2-methylpropanoyl)transferase] S-(2-methylpropanoyl)dihydrolipoyllysine. 2-Methylpropanoyl-CoA + Enzyme N6-(dihydrolipoyl)lysine <=> CoA + [Dihydrolipoyllysine-residue (2-methylpropanoyl)transferase] S-(2-methylpropanoyl)dihydrolipoyllysine (R02662, EC 2.3.1.168). Catalysed by 2-oxoisovalerate dehydrogenase E2 component (dihydrolipoyl transacylase): C3E78_00990, C3E78_16850, C3E78_17240.
  Phenylpyruvate <=> 2-Hydroxyphenylacetate. Phenylpyruvate + Oxygen <=> 2-Hydroxyphenylacetate + CO2 (R01372, EC 1.13.11.27). Catalysed by 4-hydroxyphenylpyruvate dioxygenase: hppD.
  2-Phenylacetamide <=> Phenylacetic acid. 2-Phenylacetamide + H2O <=> Phenylacetic acid + Ammonia (R02540, EC 3.5.1.4). Catalysed by amidase: C3E78_03745, C3E78_03780, C3E78_06210, C3E78_16985.
  Phenylacetic acid <=> Phenylacetaldehyde. Phenylacetaldehyde + NAD+ + H2O <=> Phenylacetic acid + NADH + H+ (R02536, EC 1.2.1.39). Catalysed by phenylacetaldehyde dehydrogenase: C3E78_17335.
  Benzene-1,2,4-triol <=> 2-Maleylacetate. Benzene-1,2,4-triol + Oxygen <=> 2-Maleylacetate (R03891, EC 1.13.11.37). Catalysed by hydroxyquinol 1,2-dioxygenase: C3E78_15315.
  Benzene-1,2,4-triol <=> 3-Hydroxy-cis,cis-muconate. Benzene-1,2,4-triol + Oxygen <=> 3-Hydroxy-cis,cis-muconate (R04061, EC 1.13.11.37). Catalysed by hydroxyquinol 1,2-dioxygenase: C3E78_15315.
  L-Phenylalanine <=> 2-Phenylacetamide. L-Phenylalanine + Oxygen <=> 2-Phenylacetamide + CO2 (R00698, EC 1.11.1.21). Catalysed by catalase-peroxidase: katG (C3E78_04485).
  (S)-4-Hydroxymandelate <=> 4-Hydroxyphenylglyoxylate. (S)-4-Hydroxymandelate + Oxygen <=> 4-Hydroxyphenylglyoxylate + Hydrogen peroxide (R06633, EC 1.1.3.46). Catalysed by 4-hydroxymandelate oxidase: C3E78_17710.
  4-Hydroxyphenylacetaldehyde <=> 4-Hydroxyphenylacetate. 4-Hydroxyphenylacetaldehyde + NAD+ + H2O <=> 4-Hydroxyphenylacetate + NADH + H+ (R02695, EC 1.2.1.39). Catalysed by phenylacetaldehyde dehydrogenase: C3E78_17335.
  Mandelonitrile <=> Prunasin. Prunasin + H2O <=> Mandelonitrile + D-Glucose (R02558, EC 3.2.1.21). Catalysed by beta-glucosidase: C3E78_05200, C3E78_07730; beta-glucosidase: C3E78_11205.
  Prunasin <=> Amygdalin. Prunasin + D-Glucose <=> Amygdalin + H2O (R02985, EC 3.2.1.21). Catalysed by beta-glucosidase: C3E78_05200, C3E78_07730; beta-glucosidase: C3E78_11205.
  Isoquercitrin <=> Rutin. Rutin + H2O <=> Isoquercitrin + beta-L-Rhamnose (R13063, EC 3.2.1.40). Catalysed by alpha-L-rhamnosidase: C3E78_04020, C3E78_04025, C3E78_07795.
  Quercetin <=> Isoquercitrin. Isoquercitrin + H2O <=> Quercetin + beta-D-Glucose (R13065, EC 3.2.1.21). Catalysed by beta-glucosidase: C3E78_05200, C3E78_07730; beta-glucosidase: C3E78_11205.
  4-Coumaryl alcohol <=> p-Hydroxyphenyl lignin (R04007, EC 1.11.1.21). Catalysed by catalase-peroxidase: katG.
  Coniferyl alcohol <=> Guaiacyl lignin (R02596, EC 1.11.1.21). Catalysed by catalase-peroxidase: katG.
  Sinapyl alcohol <=> Syringyl lignin (R03919, EC 1.11.1.21). Catalysed by catalase-peroxidase: katG.
  Itaconate <=> Itaconyl-CoA. ATP + Itaconate + CoA <=> ADP + Orthophosphate + Itaconyl-CoA (R02404, EC 6.2.1.5). Catalysed by succinyl-CoA synthetase alpha subunit: C3E78_14330; succinyl-CoA synthetase beta subunit: C3E78_14335.
  2-Deoxy-5-keto-D-gluconic acid 6-phosphate <=> 2-Deoxy-5-keto-D-gluconic acid. 2-Deoxy-5-keto-D-gluconic acid + ATP <=> 2-Deoxy-5-keto-D-gluconic acid 6-phosphate + ADP (R05661, EC 2.7.1.92). Catalysed by 5-dehydro-2-deoxygluconokinase: iolC (C3E78_05365).
  D-Fructose 6-phosphate <=> D-Fructose 1,6-bisphosphate. Diphosphate + D-Fructose 6-phosphate <=> Orthophosphate + D-Fructose 1,6-bisphosphate (R00764, EC 2.7.1.90). Catalysed by ATP-dependent phosphofructokinase / diphosphate-dependent phosphofructokinase: C3E78_07060.
  D-Ribulose 5-phosphate <=> D-Ribitol 5-phosphate. D-Ribitol 5-phosphate + NADP+ <=> D-Ribulose 5-phosphate + NADPH + H+ (R01525, EC 1.1.1.405). Catalysed by ribitol-5-phosphate 2-dehydrogenase (NADP+) / D-ribitol-5-phosphate cytidylyltransferase: C3E78_05735.
  D-Ribulose 5-phosphate <=> D-Ribulose. ATP + D-Ribulose <=> ADP + D-Ribulose 5-phosphate (R01526, EC 2.7.1.16). Catalysed by L-ribulokinase: araB (C3E78_16400).
  GTP <=> Guanosine 3'-diphosphate 5'-triphosphate. ATP + GTP <=> AMP + Guanosine 3'-diphosphate 5'-triphosphate (R00429, EC 2.7.6.5). Catalysed by GTP diphosphokinase / guanosine-3',5'-bis(diphosphate) 3'-diphosphatase: C3E78_10335; GTP pyrophosphokinase: C3E78_08360.
  Guanosine 3'-diphosphate 5'-triphosphate <=> Guanosine 3',5'-bis(diphosphate). Guanosine 3'-diphosphate 5'-triphosphate + H2O <=> Guanosine 3',5'-bis(diphosphate) + Orthophosphate (R03409, EC 3.6.1.11, 3.6.1.40). Catalysed by exopolyphosphatase / guanosine-5'-triphosphate,3'-diphosphate pyrophosphatase: C3E78_04010, C3E78_15850.
  Guanosine 3',5'-bis(diphosphate) <=> GDP. Guanosine 3',5'-bis(diphosphate) + H2O <=> GDP + Diphosphate (R00336, EC 3.1.7.2). Catalysed by GTP diphosphokinase / guanosine-3',5'-bis(diphosphate) 3'-diphosphatase: C3E78_10335.
  GDP <=> GTP. GTP + Pyruvate <=> GDP + Phosphoenolpyruvate (R00430, EC 2.7.1.40). Catalysed by pyruvate kinase: pyk.
  GTP <=> 3',5'-Cyclic GMP. GTP <=> 3',5'-Cyclic GMP + Diphosphate (R00434, EC 4.6.1.1). Catalysed by adenylate cyclase: C3E78_04475, C3E78_13910.
  Guanine <=> GMP. GMP + Diphosphate <=> Guanine + 5-Phospho-alpha-D-ribose 1-diphosphate (R01229, EC 2.4.2.8). Catalysed by hypoxanthine phosphoribosyltransferase: hpt (C3E78_15990).
  Xanthine <=> Xanthosine 5'-phosphate. Xanthosine 5'-phosphate + Diphosphate <=> Xanthine + 5-Phospho-alpha-D-ribose 1-diphosphate (R02142, EC 2.4.2.8). Catalysed by hypoxanthine phosphoribosyltransferase: hpt.
  Xanthosine 5'-phosphate <=> Xanthosine. Xanthosine 5'-phosphate + H2O <=> Xanthosine + Orthophosphate (R02719, EC 3.1.3.5). Catalysed by 5'-nucleotidase: C3E78_14010, C3E78_14015; 5'-nucleotidase: C3E78_03530.
  Xanthosine <=> Xanthine. Xanthosine + Orthophosphate <=> Xanthine + alpha-D-Ribose 1-phosphate (R02297, EC 2.4.2.1). Catalysed by purine-nucleoside phosphorylase: C3E78_13985.
  dGTP <=> dGMP. dGTP + H2O <=> dGMP + Diphosphate (R01855, EC 3.6.1.-). Catalysed by XTP/dITP diphosphohydrolase: rdgB (C3E78_04905).
  dGTP <=> Deoxyguanosine. dGTP + H2O <=> Deoxyguanosine + Triphosphate (R01856, EC 3.1.5.1). Catalysed by dGTPase: C3E78_06280.
  Deoxyguanosine <=> dGMP. dGMP + H2O <=> Deoxyguanosine + Orthophosphate (R01968, EC 3.1.3.5). Catalysed by 5'-nucleotidase: C3E78_14010, C3E78_14015; 5'-nucleotidase: C3E78_03530.
  Deoxyguanosine <=> Guanine. Deoxyguanosine + Orthophosphate <=> Guanine + 2-Deoxy-D-ribose 1-phosphate (R01969, EC 2.4.2.1). Catalysed by purine-nucleoside phosphorylase: C3E78_13985.
  Dihydrofolate <=> Folate. Dihydrofolate + NAD+ <=> Folate + NADH + H+ (R02235, EC 1.5.1.3). Catalysed by dihydrofolate reductase: C3E78_11310.
  Folate <=> Tetrahydrofolate. Tetrahydrofolate + 2 NAD+ <=> Folate + 2 NADH + 2 H+ (R00937, EC 1.5.1.3). Catalysed by dihydrofolate reductase: C3E78_11310.
  Tetrahydrofolate <=> 10-Formyltetrahydrofolate. 10-Formyltetrahydrofolate + H2O <=> Formate + Tetrahydrofolate (R00944, EC 3.5.1.10). Catalysed by formyltetrahydrofolate deformylase: purU (C3E78_04145), purU (C3E78_14245).
  Folinic acid <=> 5,10-Methenyltetrahydrofolate. ATP + Folinic acid + H+ <=> ADP + Orthophosphate + 5,10-Methenyltetrahydrofolate (R02301, EC 6.3.3.2). Catalysed by 5-formyltetrahydrofolate cyclo-ligase: C3E78_03575.
  Tetrahydrofolate <=> 10-Formyltetrahydrofolate. L-Methionyl-tRNA + 10-Formyltetrahydrofolate <=> Tetrahydrofolate + N-Formylmethionyl-tRNA (R03940, EC 2.1.2.9). Catalysed by methionyl-tRNA formyltransferase: C3E78_10165.
